Sesquiterpenoid and triterpenoid biosynthesis in Cellulomonas fimi (strain ATCC 484 / DSM 20113 / JCM 1341 / NBRC 15513 / NCIMB 8980 / NCTC 7547)
Subsystem of Path2Models BMID000000140367, a genome-scale metabolic model of Cellulomonas fimi (strain ATCC 484 / DSM 20113 / JCM 1341 / NBRC 15513 / NCIMB 8980 / NCTC 7547). It holds 2 reactions and 1 gene.
The model assigns no subsystems; reactions are grouped by the KEGG pathway of their KEGG reaction, so a group may be only a fragment of its pathway. Arrows are two-way because the pipeline did not curate directions.

1. farnesyl-diphosphate:farnesyl-diphosphate farnesyltransferase, EC 2.5.1.-, 2.5.1.103, 2.5.1.21, 2.5.1.96
   2 Farnesyl diphosphate <-> diphosphate(3-) + presqualene diphosphate  (intracellular)
   Genes: MetaCyc_GJFK_3213_MONOMER

2. presqualene-diphosphate diphosphate-lyase (reducing, squalene-forming), EC 1.3.1.-, 1.3.1.96, 2.5.1.21
   H(+) + presqualene diphosphate + NADPH <-> diphosphate(3-) + squalene + NADP(+)  (intracellular)
   Genes: MetaCyc_GJFK_3213_MONOMER